Diacylglycerol O-acyltransferase (Diacylglycerol O-acyltransferase 1, DGAT1, UniProt O75907) (part 30 of 91)

Organism: Homo sapiens

Reactions catalysed:
DG(20:1(11Z)/20:4(5Z,8Z,11Z,14Z)/0:0) + Gondoyl-CoA => TG(20:1(11Z)/20:4(5Z,8Z,11Z,14Z)/20:1(11Z)) + Coenzyme A
DG(20:1(11Z)/20:4(5Z,8Z,11Z,14Z)/0:0) + Meadoyl-CoA => TG(20:1(11Z)/20:4(5Z,8Z,11Z,14Z)/20:3(5Z,8Z,11Z)) + Coenzyme A
DG(20:1(11Z)/20:4(5Z,8Z,11Z,14Z)/0:0) + Erucoyl-CoA => TG(20:1(11Z)/20:4(5Z,8Z,11Z,14Z)/22:1(13Z)) + Coenzyme A
DG(20:1(11Z)/20:4(5Z,8Z,11Z,14Z)/0:0) + Nervonoyl-CoA => TG(20:1(11Z)/20:4(5Z,8Z,11Z,14Z)/24:1(15Z)) + Coenzyme A
DG(20:1(11Z)/20:4(5Z,8Z,11Z,14Z)/0:0) + Linoleoyl-CoA => TG(20:1(11Z)/20:4(5Z,8Z,11Z,14Z)/18:2(9Z,12Z)) + Coenzyme A
DG(20:1(11Z)/20:4(5Z,8Z,11Z,14Z)/0:0) + γ-Linolenoyl-CoA => TG(20:1(11Z)/20:4(5Z,8Z,11Z,14Z)/18:3(6Z,9Z,12Z)) + Coenzyme A
DG(20:1(11Z)/20:4(5Z,8Z,11Z,14Z)/0:0) + Docosadienoyl-CoA => TG(20:1(11Z)/20:4(5Z,8Z,11Z,14Z)/22:2(13Z,16Z)) + Coenzyme A
DG(20:1(11Z)/20:4(5Z,8Z,11Z,14Z)/0:0) + Adrenoyl-CoA => TG(20:1(11Z)/20:4(5Z,8Z,11Z,14Z)/22:4(7Z,10Z,13Z,16Z)) + Coenzyme A
DG(20:1(11Z)/20:4(5Z,8Z,11Z,14Z)/0:0) + Osbondoyl-CoA => TG(20:1(11Z)/20:4(5Z,8Z,11Z,14Z)/22:5(4Z,7Z,10Z,13Z,16Z)) + Coenzyme A
DG(20:1(11Z)/20:4(5Z,8Z,11Z,14Z)/0:0) + α-Linolenoyl-CoA => TG(20:1(11Z)/20:4(5Z,8Z,11Z,14Z)/18:3(9Z,12Z,15Z)) + Coenzyme A
DG(20:1(11Z)/20:4(5Z,8Z,11Z,14Z)/0:0) + Stearidonoyl-CoA => TG(20:1(11Z)/20:4(5Z,8Z,11Z,14Z)/18:4(6Z,9Z,12Z,15Z)) + Coenzyme A
DG(20:1(11Z)/20:4(5Z,8Z,11Z,14Z)/0:0) + Eicosatetraenoyl-CoA => TG(20:1(11Z)/20:4(5Z,8Z,11Z,14Z)/20:4(8Z,11Z,14Z,17Z)) + Coenzyme A
DG(20:1(11Z)/20:4(5Z,8Z,11Z,14Z)/0:0) + Eicosapentaenoyl-CoA => TG(20:1(11Z)/20:4(5Z,8Z,11Z,14Z)/20:5(5Z,8Z,11Z,14Z,17Z)) + Coenzyme A
DG(20:1(11Z)/20:4(5Z,8Z,11Z,14Z)/0:0) + Clupanodonoyl-CoA => TG(20:1(11Z)/20:4(5Z,8Z,11Z,14Z)/22:5(7Z,10Z,13Z,16Z,19Z)) + Coenzyme A
DG(20:1(11Z)/20:4(5Z,8Z,11Z,14Z)/0:0) + Docosahexaenoyl-CoA => TG(20:1(11Z)/20:4(5Z,8Z,11Z,14Z)/22:6(4Z,7Z,10Z,13Z,16Z,19Z)) + Coenzyme A
DG(20:1(11Z)/22:2(13Z,16Z)/0:0) + Gondoyl-CoA => TG(20:1(11Z)/22:2(13Z,16Z)/20:1(11Z)) + Coenzyme A
DG(20:1(11Z)/22:2(13Z,16Z)/0:0) + Meadoyl-CoA => TG(20:1(11Z)/22:2(13Z,16Z)/20:3(5Z,8Z,11Z)) + Coenzyme A
DG(20:1(11Z)/22:2(13Z,16Z)/0:0) + Erucoyl-CoA => TG(20:1(11Z)/22:2(13Z,16Z)/22:1(13Z)) + Coenzyme A
DG(20:1(11Z)/22:2(13Z,16Z)/0:0) + Nervonoyl-CoA => TG(20:1(11Z)/22:2(13Z,16Z)/24:1(15Z)) + Coenzyme A
DG(20:1(11Z)/22:2(13Z,16Z)/0:0) + Linoleoyl-CoA => TG(20:1(11Z)/22:2(13Z,16Z)/18:2(9Z,12Z)) + Coenzyme A
DG(20:1(11Z)/22:2(13Z,16Z)/0:0) + γ-Linolenoyl-CoA => TG(20:1(11Z)/22:2(13Z,16Z)/18:3(6Z,9Z,12Z)) + Coenzyme A
DG(20:1(11Z)/22:2(13Z,16Z)/0:0) + Arachidonyl-CoA => TG(20:1(11Z)/22:2(13Z,16Z)/20:4(5Z,8Z,11Z,14Z)) + Coenzyme A
DG(20:1(11Z)/22:2(13Z,16Z)/0:0) + Docosadienoyl-CoA => TG(20:1(11Z)/22:2(13Z,16Z)/22:2(13Z,16Z)) + Coenzyme A
DG(20:1(11Z)/22:2(13Z,16Z)/0:0) + Adrenoyl-CoA => TG(20:1(11Z)/22:2(13Z,16Z)/22:4(7Z,10Z,13Z,16Z)) + Coenzyme A
DG(20:1(11Z)/22:2(13Z,16Z)/0:0) + Osbondoyl-CoA => TG(20:1(11Z)/22:2(13Z,16Z)/22:5(4Z,7Z,10Z,13Z,16Z)) + Coenzyme A
DG(20:1(11Z)/22:2(13Z,16Z)/0:0) + α-Linolenoyl-CoA => TG(20:1(11Z)/22:2(13Z,16Z)/18:3(9Z,12Z,15Z)) + Coenzyme A
DG(20:1(11Z)/22:2(13Z,16Z)/0:0) + Stearidonoyl-CoA => TG(20:1(11Z)/22:2(13Z,16Z)/18:4(6Z,9Z,12Z,15Z)) + Coenzyme A
DG(20:1(11Z)/22:2(13Z,16Z)/0:0) + Eicosatetraenoyl-CoA => TG(20:1(11Z)/22:2(13Z,16Z)/20:4(8Z,11Z,14Z,17Z)) + Coenzyme A
DG(20:1(11Z)/22:2(13Z,16Z)/0:0) + Eicosapentaenoyl-CoA => TG(20:1(11Z)/22:2(13Z,16Z)/20:5(5Z,8Z,11Z,14Z,17Z)) + Coenzyme A
DG(20:1(11Z)/22:2(13Z,16Z)/0:0) + Clupanodonoyl-CoA => TG(20:1(11Z)/22:2(13Z,16Z)/22:5(7Z,10Z,13Z,16Z,19Z)) + Coenzyme A
DG(20:1(11Z)/22:2(13Z,16Z)/0:0) + Docosahexaenoyl-CoA => TG(20:1(11Z)/22:2(13Z,16Z)/22:6(4Z,7Z,10Z,13Z,16Z,19Z)) + Coenzyme A
DG(20:1(11Z)/22:4(7Z,10Z,13Z,16Z)/0:0) + Gondoyl-CoA => TG(20:1(11Z)/22:4(7Z,10Z,13Z,16Z)/20:1(11Z)) + Coenzyme A
DG(20:1(11Z)/22:4(7Z,10Z,13Z,16Z)/0:0) + Meadoyl-CoA => TG(20:1(11Z)/22:4(7Z,10Z,13Z,16Z)/20:3(5Z,8Z,11Z)) + Coenzyme A
DG(20:1(11Z)/22:4(7Z,10Z,13Z,16Z)/0:0) + Erucoyl-CoA => TG(20:1(11Z)/22:4(7Z,10Z,13Z,16Z)/22:1(13Z)) + Coenzyme A
DG(20:1(11Z)/22:4(7Z,10Z,13Z,16Z)/0:0) + Nervonoyl-CoA => TG(20:1(11Z)/22:4(7Z,10Z,13Z,16Z)/24:1(15Z)) + Coenzyme A
DG(20:1(11Z)/22:4(7Z,10Z,13Z,16Z)/0:0) + Linoleoyl-CoA => TG(20:1(11Z)/22:4(7Z,10Z,13Z,16Z)/18:2(9Z,12Z)) + Coenzyme A
DG(20:1(11Z)/22:4(7Z,10Z,13Z,16Z)/0:0) + γ-Linolenoyl-CoA => TG(20:1(11Z)/22:4(7Z,10Z,13Z,16Z)/18:3(6Z,9Z,12Z)) + Coenzyme A
DG(20:1(11Z)/22:4(7Z,10Z,13Z,16Z)/0:0) + Arachidonyl-CoA => TG(20:1(11Z)/22:4(7Z,10Z,13Z,16Z)/20:4(5Z,8Z,11Z,14Z)) + Coenzyme A
DG(20:1(11Z)/22:4(7Z,10Z,13Z,16Z)/0:0) + Docosadienoyl-CoA => TG(20:1(11Z)/22:4(7Z,10Z,13Z,16Z)/22:2(13Z,16Z)) + Coenzyme A
DG(20:1(11Z)/22:4(7Z,10Z,13Z,16Z)/0:0) + Adrenoyl-CoA => TG(20:1(11Z)/22:4(7Z,10Z,13Z,16Z)/22:4(7Z,10Z,13Z,16Z)) + Coenzyme A
DG(20:1(11Z)/22:4(7Z,10Z,13Z,16Z)/0:0) + Osbondoyl-CoA => TG(20:1(11Z)/22:4(7Z,10Z,13Z,16Z)/22:5(4Z,7Z,10Z,13Z,16Z)) + Coenzyme A
DG(20:1(11Z)/22:4(7Z,10Z,13Z,16Z)/0:0) + α-Linolenoyl-CoA => TG(20:1(11Z)/22:4(7Z,10Z,13Z,16Z)/18:3(9Z,12Z,15Z)) + Coenzyme A
DG(20:1(11Z)/22:4(7Z,10Z,13Z,16Z)/0:0) + Stearidonoyl-CoA => TG(20:1(11Z)/22:4(7Z,10Z,13Z,16Z)/18:4(6Z,9Z,12Z,15Z)) + Coenzyme A
DG(20:1(11Z)/22:4(7Z,10Z,13Z,16Z)/0:0) + Eicosatetraenoyl-CoA => TG(20:1(11Z)/22:4(7Z,10Z,13Z,16Z)/20:4(8Z,11Z,14Z,17Z)) + Coenzyme A
DG(20:1(11Z)/22:4(7Z,10Z,13Z,16Z)/0:0) + Eicosapentaenoyl-CoA => TG(20:1(11Z)/22:4(7Z,10Z,13Z,16Z)/20:5(5Z,8Z,11Z,14Z,17Z)) + Coenzyme A
DG(20:1(11Z)/22:4(7Z,10Z,13Z,16Z)/0:0) + Clupanodonoyl-CoA => TG(20:1(11Z)/22:4(7Z,10Z,13Z,16Z)/22:5(7Z,10Z,13Z,16Z,19Z)) + Coenzyme A
DG(20:1(11Z)/22:4(7Z,10Z,13Z,16Z)/0:0) + Docosahexaenoyl-CoA => TG(20:1(11Z)/22:4(7Z,10Z,13Z,16Z)/22:6(4Z,7Z,10Z,13Z,16Z,19Z)) + Coenzyme A
DG(20:1(11Z)/22:5(4Z,7Z,10Z,13Z,16Z)/0:0) + Gondoyl-CoA => TG(20:1(11Z)/22:5(4Z,7Z,10Z,13Z,16Z)/20:1(11Z)) + Coenzyme A
DG(20:1(11Z)/22:5(4Z,7Z,10Z,13Z,16Z)/0:0) + Meadoyl-CoA => TG(20:1(11Z)/22:5(4Z,7Z,10Z,13Z,16Z)/20:3(5Z,8Z,11Z)) + Coenzyme A
DG(20:1(11Z)/22:5(4Z,7Z,10Z,13Z,16Z)/0:0) + Erucoyl-CoA => TG(20:1(11Z)/22:5(4Z,7Z,10Z,13Z,16Z)/22:1(13Z)) + Coenzyme A
DG(20:1(11Z)/22:5(4Z,7Z,10Z,13Z,16Z)/0:0) + Nervonoyl-CoA => TG(20:1(11Z)/22:5(4Z,7Z,10Z,13Z,16Z)/24:1(15Z)) + Coenzyme A
DG(20:1(11Z)/22:5(4Z,7Z,10Z,13Z,16Z)/0:0) + Linoleoyl-CoA => TG(20:1(11Z)/22:5(4Z,7Z,10Z,13Z,16Z)/18:2(9Z,12Z)) + Coenzyme A
DG(20:1(11Z)/22:5(4Z,7Z,10Z,13Z,16Z)/0:0) + γ-Linolenoyl-CoA => TG(20:1(11Z)/22:5(4Z,7Z,10Z,13Z,16Z)/18:3(6Z,9Z,12Z)) + Coenzyme A
DG(20:1(11Z)/22:5(4Z,7Z,10Z,13Z,16Z)/0:0) + Arachidonyl-CoA => TG(20:1(11Z)/22:5(4Z,7Z,10Z,13Z,16Z)/20:4(5Z,8Z,11Z,14Z)) + Coenzyme A
DG(20:1(11Z)/22:5(4Z,7Z,10Z,13Z,16Z)/0:0) + Docosadienoyl-CoA => TG(20:1(11Z)/22:5(4Z,7Z,10Z,13Z,16Z)/22:2(13Z,16Z)) + Coenzyme A
DG(20:1(11Z)/22:5(4Z,7Z,10Z,13Z,16Z)/0:0) + Adrenoyl-CoA => TG(20:1(11Z)/22:5(4Z,7Z,10Z,13Z,16Z)/22:4(7Z,10Z,13Z,16Z)) + Coenzyme A
DG(20:1(11Z)/22:5(4Z,7Z,10Z,13Z,16Z)/0:0) + Osbondoyl-CoA => TG(20:1(11Z)/22:5(4Z,7Z,10Z,13Z,16Z)/22:5(4Z,7Z,10Z,13Z,16Z)) + Coenzyme A
DG(20:1(11Z)/22:5(4Z,7Z,10Z,13Z,16Z)/0:0) + α-Linolenoyl-CoA => TG(20:1(11Z)/22:5(4Z,7Z,10Z,13Z,16Z)/18:3(9Z,12Z,15Z)) + Coenzyme A
DG(20:1(11Z)/22:5(4Z,7Z,10Z,13Z,16Z)/0:0) + Stearidonoyl-CoA => TG(20:1(11Z)/22:5(4Z,7Z,10Z,13Z,16Z)/18:4(6Z,9Z,12Z,15Z)) + Coenzyme A
DG(20:1(11Z)/22:5(4Z,7Z,10Z,13Z,16Z)/0:0) + Eicosatetraenoyl-CoA => TG(20:1(11Z)/22:5(4Z,7Z,10Z,13Z,16Z)/20:4(8Z,11Z,14Z,17Z)) + Coenzyme A
DG(20:1(11Z)/22:5(4Z,7Z,10Z,13Z,16Z)/0:0) + Eicosapentaenoyl-CoA => TG(20:1(11Z)/22:5(4Z,7Z,10Z,13Z,16Z)/20:5(5Z,8Z,11Z,14Z,17Z)) + Coenzyme A
DG(20:1(11Z)/22:5(4Z,7Z,10Z,13Z,16Z)/0:0) + Clupanodonoyl-CoA => TG(20:1(11Z)/22:5(4Z,7Z,10Z,13Z,16Z)/22:5(7Z,10Z,13Z,16Z,19Z)) + Coenzyme A
DG(20:1(11Z)/22:5(4Z,7Z,10Z,13Z,16Z)/0:0) + Docosahexaenoyl-CoA => TG(20:1(11Z)/22:5(4Z,7Z,10Z,13Z,16Z)/22:6(4Z,7Z,10Z,13Z,16Z,19Z)) + Coenzyme A
DG(20:1(11Z)/18:3(9Z,12Z,15Z)/0:0) + Gondoyl-CoA => TG(20:1(11Z)/18:3(9Z,12Z,15Z)/20:1(11Z)) + Coenzyme A
DG(20:1(11Z)/18:3(9Z,12Z,15Z)/0:0) + Meadoyl-CoA => TG(20:1(11Z)/18:3(9Z,12Z,15Z)/20:3(5Z,8Z,11Z)) + Coenzyme A
DG(20:1(11Z)/18:3(9Z,12Z,15Z)/0:0) + Erucoyl-CoA => TG(20:1(11Z)/18:3(9Z,12Z,15Z)/22:1(13Z)) + Coenzyme A
DG(20:1(11Z)/18:3(9Z,12Z,15Z)/0:0) + Nervonoyl-CoA => TG(20:1(11Z)/18:3(9Z,12Z,15Z)/24:1(15Z)) + Coenzyme A
DG(20:1(11Z)/18:3(9Z,12Z,15Z)/0:0) + Linoleoyl-CoA => TG(20:1(11Z)/18:3(9Z,12Z,15Z)/18:2(9Z,12Z)) + Coenzyme A
DG(20:1(11Z)/18:3(9Z,12Z,15Z)/0:0) + γ-Linolenoyl-CoA => TG(20:1(11Z)/18:3(9Z,12Z,15Z)/18:3(6Z,9Z,12Z)) + Coenzyme A
DG(20:1(11Z)/18:3(9Z,12Z,15Z)/0:0) + Arachidonyl-CoA => TG(20:1(11Z)/18:3(9Z,12Z,15Z)/20:4(5Z,8Z,11Z,14Z)) + Coenzyme A
DG(20:1(11Z)/18:3(9Z,12Z,15Z)/0:0) + Docosadienoyl-CoA => TG(20:1(11Z)/18:3(9Z,12Z,15Z)/22:2(13Z,16Z)) + Coenzyme A
DG(20:1(11Z)/18:3(9Z,12Z,15Z)/0:0) + Adrenoyl-CoA => TG(20:1(11Z)/18:3(9Z,12Z,15Z)/22:4(7Z,10Z,13Z,16Z)) + Coenzyme A
DG(20:1(11Z)/18:3(9Z,12Z,15Z)/0:0) + Osbondoyl-CoA => TG(20:1(11Z)/18:3(9Z,12Z,15Z)/22:5(4Z,7Z,10Z,13Z,16Z)) + Coenzyme A
DG(20:1(11Z)/18:3(9Z,12Z,15Z)/0:0) + α-Linolenoyl-CoA => TG(20:1(11Z)/18:3(9Z,12Z,15Z)/18:3(9Z,12Z,15Z)) + Coenzyme A
DG(20:1(11Z)/18:3(9Z,12Z,15Z)/0:0) + Stearidonoyl-CoA => TG(20:1(11Z)/18:3(9Z,12Z,15Z)/18:4(6Z,9Z,12Z,15Z)) + Coenzyme A
DG(20:1(11Z)/18:3(9Z,12Z,15Z)/0:0) + Eicosatetraenoyl-CoA => TG(20:1(11Z)/18:3(9Z,12Z,15Z)/20:4(8Z,11Z,14Z,17Z)) + Coenzyme A
DG(20:1(11Z)/18:3(9Z,12Z,15Z)/0:0) + Eicosapentaenoyl-CoA => TG(20:1(11Z)/18:3(9Z,12Z,15Z)/20:5(5Z,8Z,11Z,14Z,17Z)) + Coenzyme A
DG(20:1(11Z)/18:3(9Z,12Z,15Z)/0:0) + Clupanodonoyl-CoA => TG(20:1(11Z)/18:3(9Z,12Z,15Z)/22:5(7Z,10Z,13Z,16Z,19Z)) + Coenzyme A
DG(20:1(11Z)/18:3(9Z,12Z,15Z)/0:0) + Docosahexaenoyl-CoA => TG(20:1(11Z)/18:3(9Z,12Z,15Z)/22:6(4Z,7Z,10Z,13Z,16Z,19Z)) + Coenzyme A
DG(20:1(11Z)/18:4(6Z,9Z,12Z,15Z)/0:0) + Gondoyl-CoA => TG(20:1(11Z)/18:4(6Z,9Z,12Z,15Z)/20:1(11Z)) + Coenzyme A
DG(20:1(11Z)/18:4(6Z,9Z,12Z,15Z)/0:0) + Meadoyl-CoA => TG(20:1(11Z)/18:4(6Z,9Z,12Z,15Z)/20:3(5Z,8Z,11Z)) + Coenzyme A
DG(20:1(11Z)/18:4(6Z,9Z,12Z,15Z)/0:0) + Erucoyl-CoA => TG(20:1(11Z)/18:4(6Z,9Z,12Z,15Z)/22:1(13Z)) + Coenzyme A
DG(20:1(11Z)/18:4(6Z,9Z,12Z,15Z)/0:0) + Nervonoyl-CoA => TG(20:1(11Z)/18:4(6Z,9Z,12Z,15Z)/24:1(15Z)) + Coenzyme A
DG(20:1(11Z)/18:4(6Z,9Z,12Z,15Z)/0:0) + Linoleoyl-CoA => TG(20:1(11Z)/18:4(6Z,9Z,12Z,15Z)/18:2(9Z,12Z)) + Coenzyme A
DG(20:1(11Z)/18:4(6Z,9Z,12Z,15Z)/0:0) + γ-Linolenoyl-CoA => TG(20:1(11Z)/18:4(6Z,9Z,12Z,15Z)/18:3(6Z,9Z,12Z)) + Coenzyme A
DG(20:1(11Z)/18:4(6Z,9Z,12Z,15Z)/0:0) + Arachidonyl-CoA => TG(20:1(11Z)/18:4(6Z,9Z,12Z,15Z)/20:4(5Z,8Z,11Z,14Z)) + Coenzyme A
DG(20:1(11Z)/18:4(6Z,9Z,12Z,15Z)/0:0) + Docosadienoyl-CoA => TG(20:1(11Z)/18:4(6Z,9Z,12Z,15Z)/22:2(13Z,16Z)) + Coenzyme A
DG(20:1(11Z)/18:4(6Z,9Z,12Z,15Z)/0:0) + Adrenoyl-CoA => TG(20:1(11Z)/18:4(6Z,9Z,12Z,15Z)/22:4(7Z,10Z,13Z,16Z)) + Coenzyme A
DG(20:1(11Z)/18:4(6Z,9Z,12Z,15Z)/0:0) + Osbondoyl-CoA => TG(20:1(11Z)/18:4(6Z,9Z,12Z,15Z)/22:5(4Z,7Z,10Z,13Z,16Z)) + Coenzyme A
DG(20:1(11Z)/18:4(6Z,9Z,12Z,15Z)/0:0) + α-Linolenoyl-CoA => TG(20:1(11Z)/18:4(6Z,9Z,12Z,15Z)/18:3(9Z,12Z,15Z)) + Coenzyme A
DG(20:1(11Z)/18:4(6Z,9Z,12Z,15Z)/0:0) + Stearidonoyl-CoA => TG(20:1(11Z)/18:4(6Z,9Z,12Z,15Z)/18:4(6Z,9Z,12Z,15Z)) + Coenzyme A
DG(20:1(11Z)/18:4(6Z,9Z,12Z,15Z)/0:0) + Eicosatetraenoyl-CoA => TG(20:1(11Z)/18:4(6Z,9Z,12Z,15Z)/20:4(8Z,11Z,14Z,17Z)) + Coenzyme A
DG(20:1(11Z)/18:4(6Z,9Z,12Z,15Z)/0:0) + Eicosapentaenoyl-CoA => TG(20:1(11Z)/18:4(6Z,9Z,12Z,15Z)/20:5(5Z,8Z,11Z,14Z,17Z)) + Coenzyme A
DG(20:1(11Z)/18:4(6Z,9Z,12Z,15Z)/0:0) + Clupanodonoyl-CoA => TG(20:1(11Z)/18:4(6Z,9Z,12Z,15Z)/22:5(7Z,10Z,13Z,16Z,19Z)) + Coenzyme A
DG(20:1(11Z)/18:4(6Z,9Z,12Z,15Z)/0:0) + Docosahexaenoyl-CoA => TG(20:1(11Z)/18:4(6Z,9Z,12Z,15Z)/22:6(4Z,7Z,10Z,13Z,16Z,19Z)) + Coenzyme A
DG(20:1(11Z)/20:4(8Z,11Z,14Z,17Z)/0:0) + Gondoyl-CoA => TG(20:1(11Z)/20:4(8Z,11Z,14Z,17Z)/20:1(11Z)) + Coenzyme A
DG(20:1(11Z)/20:4(8Z,11Z,14Z,17Z)/0:0) + Meadoyl-CoA => TG(20:1(11Z)/20:4(8Z,11Z,14Z,17Z)/20:3(5Z,8Z,11Z)) + Coenzyme A
DG(20:1(11Z)/20:4(8Z,11Z,14Z,17Z)/0:0) + Erucoyl-CoA => TG(20:1(11Z)/20:4(8Z,11Z,14Z,17Z)/22:1(13Z)) + Coenzyme A
DG(20:1(11Z)/20:4(8Z,11Z,14Z,17Z)/0:0) + Nervonoyl-CoA => TG(20:1(11Z)/20:4(8Z,11Z,14Z,17Z)/24:1(15Z)) + Coenzyme A
DG(20:1(11Z)/20:4(8Z,11Z,14Z,17Z)/0:0) + Linoleoyl-CoA => TG(20:1(11Z)/20:4(8Z,11Z,14Z,17Z)/18:2(9Z,12Z)) + Coenzyme A
DG(20:1(11Z)/20:4(8Z,11Z,14Z,17Z)/0:0) + γ-Linolenoyl-CoA => TG(20:1(11Z)/20:4(8Z,11Z,14Z,17Z)/18:3(6Z,9Z,12Z)) + Coenzyme A
DG(20:1(11Z)/20:4(8Z,11Z,14Z,17Z)/0:0) + Arachidonyl-CoA => TG(20:1(11Z)/20:4(8Z,11Z,14Z,17Z)/20:4(5Z,8Z,11Z,14Z)) + Coenzyme A
DG(20:1(11Z)/20:4(8Z,11Z,14Z,17Z)/0:0) + Docosadienoyl-CoA => TG(20:1(11Z)/20:4(8Z,11Z,14Z,17Z)/22:2(13Z,16Z)) + Coenzyme A
DG(20:1(11Z)/20:4(8Z,11Z,14Z,17Z)/0:0) + Adrenoyl-CoA => TG(20:1(11Z)/20:4(8Z,11Z,14Z,17Z)/22:4(7Z,10Z,13Z,16Z)) + Coenzyme A
DG(20:1(11Z)/20:4(8Z,11Z,14Z,17Z)/0:0) + Osbondoyl-CoA => TG(20:1(11Z)/20:4(8Z,11Z,14Z,17Z)/22:5(4Z,7Z,10Z,13Z,16Z)) + Coenzyme A
DG(20:1(11Z)/20:4(8Z,11Z,14Z,17Z)/0:0) + α-Linolenoyl-CoA => TG(20:1(11Z)/20:4(8Z,11Z,14Z,17Z)/18:3(9Z,12Z,15Z)) + Coenzyme A
DG(20:1(11Z)/20:4(8Z,11Z,14Z,17Z)/0:0) + Stearidonoyl-CoA => TG(20:1(11Z)/20:4(8Z,11Z,14Z,17Z)/18:4(6Z,9Z,12Z,15Z)) + Coenzyme A
DG(20:1(11Z)/20:4(8Z,11Z,14Z,17Z)/0:0) + Eicosatetraenoyl-CoA => TG(20:1(11Z)/20:4(8Z,11Z,14Z,17Z)/20:4(8Z,11Z,14Z,17Z)) + Coenzyme A
DG(20:1(11Z)/20:4(8Z,11Z,14Z,17Z)/0:0) + Eicosapentaenoyl-CoA => TG(20:1(11Z)/20:4(8Z,11Z,14Z,17Z)/20:5(5Z,8Z,11Z,14Z,17Z)) + Coenzyme A
DG(20:1(11Z)/20:4(8Z,11Z,14Z,17Z)/0:0) + Clupanodonoyl-CoA => TG(20:1(11Z)/20:4(8Z,11Z,14Z,17Z)/22:5(7Z,10Z,13Z,16Z,19Z)) + Coenzyme A
DG(20:1(11Z)/20:4(8Z,11Z,14Z,17Z)/0:0) + Docosahexaenoyl-CoA => TG(20:1(11Z)/20:4(8Z,11Z,14Z,17Z)/22:6(4Z,7Z,10Z,13Z,16Z,19Z)) + Coenzyme A
DG(20:1(11Z)/20:5(5Z,8Z,11Z,14Z,17Z)/0:0) + Gondoyl-CoA => TG(20:1(11Z)/20:5(5Z,8Z,11Z,14Z,17Z)/20:1(11Z)) + Coenzyme A
DG(20:1(11Z)/20:5(5Z,8Z,11Z,14Z,17Z)/0:0) + Meadoyl-CoA => TG(20:1(11Z)/20:5(5Z,8Z,11Z,14Z,17Z)/20:3(5Z,8Z,11Z)) + Coenzyme A
DG(20:1(11Z)/20:5(5Z,8Z,11Z,14Z,17Z)/0:0) + Erucoyl-CoA => TG(20:1(11Z)/20:5(5Z,8Z,11Z,14Z,17Z)/22:1(13Z)) + Coenzyme A
DG(20:1(11Z)/20:5(5Z,8Z,11Z,14Z,17Z)/0:0) + Nervonoyl-CoA => TG(20:1(11Z)/20:5(5Z,8Z,11Z,14Z,17Z)/24:1(15Z)) + Coenzyme A
DG(20:1(11Z)/20:5(5Z,8Z,11Z,14Z,17Z)/0:0) + Linoleoyl-CoA => TG(20:1(11Z)/20:5(5Z,8Z,11Z,14Z,17Z)/18:2(9Z,12Z)) + Coenzyme A
DG(20:1(11Z)/20:5(5Z,8Z,11Z,14Z,17Z)/0:0) + γ-Linolenoyl-CoA => TG(20:1(11Z)/20:5(5Z,8Z,11Z,14Z,17Z)/18:3(6Z,9Z,12Z)) + Coenzyme A
DG(20:1(11Z)/20:5(5Z,8Z,11Z,14Z,17Z)/0:0) + Arachidonyl-CoA => TG(20:1(11Z)/20:5(5Z,8Z,11Z,14Z,17Z)/20:4(5Z,8Z,11Z,14Z)) + Coenzyme A
DG(20:1(11Z)/20:5(5Z,8Z,11Z,14Z,17Z)/0:0) + Docosadienoyl-CoA => TG(20:1(11Z)/20:5(5Z,8Z,11Z,14Z,17Z)/22:2(13Z,16Z)) + Coenzyme A
DG(20:1(11Z)/20:5(5Z,8Z,11Z,14Z,17Z)/0:0) + Adrenoyl-CoA => TG(20:1(11Z)/20:5(5Z,8Z,11Z,14Z,17Z)/22:4(7Z,10Z,13Z,16Z)) + Coenzyme A
DG(20:1(11Z)/20:5(5Z,8Z,11Z,14Z,17Z)/0:0) + Osbondoyl-CoA => TG(20:1(11Z)/20:5(5Z,8Z,11Z,14Z,17Z)/22:5(4Z,7Z,10Z,13Z,16Z)) + Coenzyme A
DG(20:1(11Z)/20:5(5Z,8Z,11Z,14Z,17Z)/0:0) + α-Linolenoyl-CoA => TG(20:1(11Z)/20:5(5Z,8Z,11Z,14Z,17Z)/18:3(9Z,12Z,15Z)) + Coenzyme A
DG(20:1(11Z)/20:5(5Z,8Z,11Z,14Z,17Z)/0:0) + Stearidonoyl-CoA => TG(20:1(11Z)/20:5(5Z,8Z,11Z,14Z,17Z)/18:4(6Z,9Z,12Z,15Z)) + Coenzyme A
DG(20:1(11Z)/20:5(5Z,8Z,11Z,14Z,17Z)/0:0) + Eicosatetraenoyl-CoA => TG(20:1(11Z)/20:5(5Z,8Z,11Z,14Z,17Z)/20:4(8Z,11Z,14Z,17Z)) + Coenzyme A
DG(20:1(11Z)/20:5(5Z,8Z,11Z,14Z,17Z)/0:0) + Eicosapentaenoyl-CoA => TG(20:1(11Z)/20:5(5Z,8Z,11Z,14Z,17Z)/20:5(5Z,8Z,11Z,14Z,17Z)) + Coenzyme A
DG(20:1(11Z)/20:5(5Z,8Z,11Z,14Z,17Z)/0:0) + Clupanodonoyl-CoA => TG(20:1(11Z)/20:5(5Z,8Z,11Z,14Z,17Z)/22:5(7Z,10Z,13Z,16Z,19Z)) + Coenzyme A
DG(20:1(11Z)/20:5(5Z,8Z,11Z,14Z,17Z)/0:0) + Docosahexaenoyl-CoA => TG(20:1(11Z)/20:5(5Z,8Z,11Z,14Z,17Z)/22:6(4Z,7Z,10Z,13Z,16Z,19Z)) + Coenzyme A
DG(20:1(11Z)/22:5(7Z,10Z,13Z,16Z,19Z)/0:0) + Gondoyl-CoA => TG(20:1(11Z)/22:5(7Z,10Z,13Z,16Z,19Z)/20:1(11Z)) + Coenzyme A
DG(20:1(11Z)/22:5(7Z,10Z,13Z,16Z,19Z)/0:0) + Meadoyl-CoA => TG(20:1(11Z)/22:5(7Z,10Z,13Z,16Z,19Z)/20:3(5Z,8Z,11Z)) + Coenzyme A
DG(20:1(11Z)/22:5(7Z,10Z,13Z,16Z,19Z)/0:0) + Erucoyl-CoA => TG(20:1(11Z)/22:5(7Z,10Z,13Z,16Z,19Z)/22:1(13Z)) + Coenzyme A
DG(20:1(11Z)/22:5(7Z,10Z,13Z,16Z,19Z)/0:0) + Nervonoyl-CoA => TG(20:1(11Z)/22:5(7Z,10Z,13Z,16Z,19Z)/24:1(15Z)) + Coenzyme A
DG(20:1(11Z)/22:5(7Z,10Z,13Z,16Z,19Z)/0:0) + Linoleoyl-CoA => TG(20:1(11Z)/22:5(7Z,10Z,13Z,16Z,19Z)/18:2(9Z,12Z)) + Coenzyme A
DG(20:1(11Z)/22:5(7Z,10Z,13Z,16Z,19Z)/0:0) + γ-Linolenoyl-CoA => TG(20:1(11Z)/22:5(7Z,10Z,13Z,16Z,19Z)/18:3(6Z,9Z,12Z)) + Coenzyme A
DG(20:1(11Z)/22:5(7Z,10Z,13Z,16Z,19Z)/0:0) + Arachidonyl-CoA => TG(20:1(11Z)/22:5(7Z,10Z,13Z,16Z,19Z)/20:4(5Z,8Z,11Z,14Z)) + Coenzyme A
DG(20:1(11Z)/22:5(7Z,10Z,13Z,16Z,19Z)/0:0) + Docosadienoyl-CoA => TG(20:1(11Z)/22:5(7Z,10Z,13Z,16Z,19Z)/22:2(13Z,16Z)) + Coenzyme A
DG(20:1(11Z)/22:5(7Z,10Z,13Z,16Z,19Z)/0:0) + Adrenoyl-CoA => TG(20:1(11Z)/22:5(7Z,10Z,13Z,16Z,19Z)/22:4(7Z,10Z,13Z,16Z)) + Coenzyme A
DG(20:1(11Z)/22:5(7Z,10Z,13Z,16Z,19Z)/0:0) + Osbondoyl-CoA => TG(20:1(11Z)/22:5(7Z,10Z,13Z,16Z,19Z)/22:5(4Z,7Z,10Z,13Z,16Z)) + Coenzyme A
DG(20:1(11Z)/22:5(7Z,10Z,13Z,16Z,19Z)/0:0) + α-Linolenoyl-CoA => TG(20:1(11Z)/22:5(7Z,10Z,13Z,16Z,19Z)/18:3(9Z,12Z,15Z)) + Coenzyme A
DG(20:1(11Z)/22:5(7Z,10Z,13Z,16Z,19Z)/0:0) + Stearidonoyl-CoA => TG(20:1(11Z)/22:5(7Z,10Z,13Z,16Z,19Z)/18:4(6Z,9Z,12Z,15Z)) + Coenzyme A
DG(20:1(11Z)/22:5(7Z,10Z,13Z,16Z,19Z)/0:0) + Eicosatetraenoyl-CoA => TG(20:1(11Z)/22:5(7Z,10Z,13Z,16Z,19Z)/20:4(8Z,11Z,14Z,17Z)) + Coenzyme A
DG(20:1(11Z)/22:5(7Z,10Z,13Z,16Z,19Z)/0:0) + Eicosapentaenoyl-CoA => TG(20:1(11Z)/22:5(7Z,10Z,13Z,16Z,19Z)/20:5(5Z,8Z,11Z,14Z,17Z)) + Coenzyme A
DG(20:1(11Z)/22:5(7Z,10Z,13Z,16Z,19Z)/0:0) + Clupanodonoyl-CoA => TG(20:1(11Z)/22:5(7Z,10Z,13Z,16Z,19Z)/22:5(7Z,10Z,13Z,16Z,19Z)) + Coenzyme A
DG(20:1(11Z)/22:5(7Z,10Z,13Z,16Z,19Z)/0:0) + Docosahexaenoyl-CoA => TG(20:1(11Z)/22:5(7Z,10Z,13Z,16Z,19Z)/22:6(4Z,7Z,10Z,13Z,16Z,19Z)) + Coenzyme A
DG(20:1(11Z)/22:6(4Z,7Z,10Z,13Z,16Z,19Z)/0:0) + Gondoyl-CoA => TG(20:1(11Z)/22:6(4Z,7Z,10Z,13Z,16Z,19Z)/20:1(11Z)) + Coenzyme A
DG(20:1(11Z)/22:6(4Z,7Z,10Z,13Z,16Z,19Z)/0:0) + Meadoyl-CoA => TG(20:1(11Z)/22:6(4Z,7Z,10Z,13Z,16Z,19Z)/20:3(5Z,8Z,11Z)) + Coenzyme A
DG(20:1(11Z)/22:6(4Z,7Z,10Z,13Z,16Z,19Z)/0:0) + Erucoyl-CoA => TG(20:1(11Z)/22:6(4Z,7Z,10Z,13Z,16Z,19Z)/22:1(13Z)) + Coenzyme A
DG(20:1(11Z)/22:6(4Z,7Z,10Z,13Z,16Z,19Z)/0:0) + Nervonoyl-CoA => TG(20:1(11Z)/22:6(4Z,7Z,10Z,13Z,16Z,19Z)/24:1(15Z)) + Coenzyme A
DG(20:1(11Z)/22:6(4Z,7Z,10Z,13Z,16Z,19Z)/0:0) + Linoleoyl-CoA => TG(20:1(11Z)/22:6(4Z,7Z,10Z,13Z,16Z,19Z)/18:2(9Z,12Z)) + Coenzyme A
DG(20:1(11Z)/22:6(4Z,7Z,10Z,13Z,16Z,19Z)/0:0) + γ-Linolenoyl-CoA => TG(20:1(11Z)/22:6(4Z,7Z,10Z,13Z,16Z,19Z)/18:3(6Z,9Z,12Z)) + Coenzyme A
DG(20:1(11Z)/22:6(4Z,7Z,10Z,13Z,16Z,19Z)/0:0) + Arachidonyl-CoA => TG(20:1(11Z)/22:6(4Z,7Z,10Z,13Z,16Z,19Z)/20:4(5Z,8Z,11Z,14Z)) + Coenzyme A
DG(20:1(11Z)/22:6(4Z,7Z,10Z,13Z,16Z,19Z)/0:0) + Docosadienoyl-CoA => TG(20:1(11Z)/22:6(4Z,7Z,10Z,13Z,16Z,19Z)/22:2(13Z,16Z)) + Coenzyme A
DG(20:1(11Z)/22:6(4Z,7Z,10Z,13Z,16Z,19Z)/0:0) + Adrenoyl-CoA => TG(20:1(11Z)/22:6(4Z,7Z,10Z,13Z,16Z,19Z)/22:4(7Z,10Z,13Z,16Z)) + Coenzyme A
DG(20:1(11Z)/22:6(4Z,7Z,10Z,13Z,16Z,19Z)/0:0) + Osbondoyl-CoA => TG(20:1(11Z)/22:6(4Z,7Z,10Z,13Z,16Z,19Z)/22:5(4Z,7Z,10Z,13Z,16Z)) + Coenzyme A
DG(20:1(11Z)/22:6(4Z,7Z,10Z,13Z,16Z,19Z)/0:0) + α-Linolenoyl-CoA => TG(20:1(11Z)/22:6(4Z,7Z,10Z,13Z,16Z,19Z)/18:3(9Z,12Z,15Z)) + Coenzyme A
DG(20:1(11Z)/22:6(4Z,7Z,10Z,13Z,16Z,19Z)/0:0) + Stearidonoyl-CoA => TG(20:1(11Z)/22:6(4Z,7Z,10Z,13Z,16Z,19Z)/18:4(6Z,9Z,12Z,15Z)) + Coenzyme A
DG(20:1(11Z)/22:6(4Z,7Z,10Z,13Z,16Z,19Z)/0:0) + Eicosatetraenoyl-CoA => TG(20:1(11Z)/22:6(4Z,7Z,10Z,13Z,16Z,19Z)/20:4(8Z,11Z,14Z,17Z)) + Coenzyme A
DG(20:1(11Z)/22:6(4Z,7Z,10Z,13Z,16Z,19Z)/0:0) + Eicosapentaenoyl-CoA => TG(20:1(11Z)/22:6(4Z,7Z,10Z,13Z,16Z,19Z)/20:5(5Z,8Z,11Z,14Z,17Z)) + Coenzyme A
DG(20:1(11Z)/22:6(4Z,7Z,10Z,13Z,16Z,19Z)/0:0) + Clupanodonoyl-CoA => TG(20:1(11Z)/22:6(4Z,7Z,10Z,13Z,16Z,19Z)/22:5(7Z,10Z,13Z,16Z,19Z)) + Coenzyme A
DG(20:1(11Z)/22:6(4Z,7Z,10Z,13Z,16Z,19Z)/0:0) + Docosahexaenoyl-CoA => TG(20:1(11Z)/22:6(4Z,7Z,10Z,13Z,16Z,19Z)/22:6(4Z,7Z,10Z,13Z,16Z,19Z)) + Coenzyme A
DG(20:3(5Z,8Z,11Z)/14:0/0:0) + Meadoyl-CoA => TG(20:3(5Z,8Z,11Z)/14:0/20:3(5Z,8Z,11Z)) + Coenzyme A
DG(20:3(5Z,8Z,11Z)/14:0/0:0) + Erucoyl-CoA => TG(20:3(5Z,8Z,11Z)/14:0/22:1(13Z)) + Coenzyme A
DG(20:3(5Z,8Z,11Z)/14:0/0:0) + Nervonoyl-CoA => TG(20:3(5Z,8Z,11Z)/14:0/24:1(15Z)) + Coenzyme A
DG(20:3(5Z,8Z,11Z)/14:0/0:0) + Linoleoyl-CoA => TG(20:3(5Z,8Z,11Z)/14:0/18:2(9Z,12Z)) + Coenzyme A
DG(20:3(5Z,8Z,11Z)/14:0/0:0) + γ-Linolenoyl-CoA => TG(20:3(5Z,8Z,11Z)/14:0/18:3(6Z,9Z,12Z)) + Coenzyme A
DG(20:3(5Z,8Z,11Z)/14:0/0:0) + Arachidonyl-CoA => TG(20:3(5Z,8Z,11Z)/14:0/20:4(5Z,8Z,11Z,14Z)) + Coenzyme A
DG(20:3(5Z,8Z,11Z)/14:0/0:0) + Docosadienoyl-CoA => TG(20:3(5Z,8Z,11Z)/14:0/22:2(13Z,16Z)) + Coenzyme A
DG(20:3(5Z,8Z,11Z)/14:0/0:0) + Adrenoyl-CoA => TG(20:3(5Z,8Z,11Z)/14:0/22:4(7Z,10Z,13Z,16Z)) + Coenzyme A
DG(20:3(5Z,8Z,11Z)/14:0/0:0) + Osbondoyl-CoA => TG(20:3(5Z,8Z,11Z)/14:0/22:5(4Z,7Z,10Z,13Z,16Z)) + Coenzyme A
DG(20:3(5Z,8Z,11Z)/14:0/0:0) + α-Linolenoyl-CoA => TG(20:3(5Z,8Z,11Z)/14:0/18:3(9Z,12Z,15Z)) + Coenzyme A
DG(20:3(5Z,8Z,11Z)/14:0/0:0) + Stearidonoyl-CoA => TG(20:3(5Z,8Z,11Z)/14:0/18:4(6Z,9Z,12Z,15Z)) + Coenzyme A
DG(20:3(5Z,8Z,11Z)/14:0/0:0) + Eicosatetraenoyl-CoA => TG(20:3(5Z,8Z,11Z)/14:0/20:4(8Z,11Z,14Z,17Z)) + Coenzyme A
DG(20:3(5Z,8Z,11Z)/14:0/0:0) + Eicosapentaenoyl-CoA => TG(20:3(5Z,8Z,11Z)/14:0/20:5(5Z,8Z,11Z,14Z,17Z)) + Coenzyme A
DG(20:3(5Z,8Z,11Z)/14:0/0:0) + Clupanodonoyl-CoA => TG(20:3(5Z,8Z,11Z)/14:0/22:5(7Z,10Z,13Z,16Z,19Z)) + Coenzyme A
DG(20:3(5Z,8Z,11Z)/14:0/0:0) + Docosahexaenoyl-CoA => TG(20:3(5Z,8Z,11Z)/14:0/22:6(4Z,7Z,10Z,13Z,16Z,19Z)) + Coenzyme A
DG(20:3(5Z,8Z,11Z)/15:0/0:0) + Meadoyl-CoA => TG(20:3(5Z,8Z,11Z)/15:0/20:3(5Z,8Z,11Z)) + Coenzyme A
DG(20:3(5Z,8Z,11Z)/15:0/0:0) + Erucoyl-CoA => TG(20:3(5Z,8Z,11Z)/15:0/22:1(13Z)) + Coenzyme A
DG(20:3(5Z,8Z,11Z)/15:0/0:0) + Nervonoyl-CoA => TG(20:3(5Z,8Z,11Z)/15:0/24:1(15Z)) + Coenzyme A
DG(20:3(5Z,8Z,11Z)/15:0/0:0) + Linoleoyl-CoA => TG(20:3(5Z,8Z,11Z)/15:0/18:2(9Z,12Z)) + Coenzyme A
DG(20:3(5Z,8Z,11Z)/15:0/0:0) + γ-Linolenoyl-CoA => TG(20:3(5Z,8Z,11Z)/15:0/18:3(6Z,9Z,12Z)) + Coenzyme A
DG(20:3(5Z,8Z,11Z)/15:0/0:0) + Arachidonyl-CoA => TG(20:3(5Z,8Z,11Z)/15:0/20:4(5Z,8Z,11Z,14Z)) + Coenzyme A
DG(20:3(5Z,8Z,11Z)/15:0/0:0) + Docosadienoyl-CoA => TG(20:3(5Z,8Z,11Z)/15:0/22:2(13Z,16Z)) + Coenzyme A
DG(20:3(5Z,8Z,11Z)/15:0/0:0) + Adrenoyl-CoA => TG(20:3(5Z,8Z,11Z)/15:0/22:4(7Z,10Z,13Z,16Z)) + Coenzyme A
DG(20:3(5Z,8Z,11Z)/15:0/0:0) + Osbondoyl-CoA => TG(20:3(5Z,8Z,11Z)/15:0/22:5(4Z,7Z,10Z,13Z,16Z)) + Coenzyme A
DG(20:3(5Z,8Z,11Z)/15:0/0:0) + α-Linolenoyl-CoA => TG(20:3(5Z,8Z,11Z)/15:0/18:3(9Z,12Z,15Z)) + Coenzyme A
DG(20:3(5Z,8Z,11Z)/15:0/0:0) + Stearidonoyl-CoA => TG(20:3(5Z,8Z,11Z)/15:0/18:4(6Z,9Z,12Z,15Z)) + Coenzyme A
DG(20:3(5Z,8Z,11Z)/15:0/0:0) + Eicosatetraenoyl-CoA => TG(20:3(5Z,8Z,11Z)/15:0/20:4(8Z,11Z,14Z,17Z)) + Coenzyme A
DG(20:3(5Z,8Z,11Z)/15:0/0:0) + Eicosapentaenoyl-CoA => TG(20:3(5Z,8Z,11Z)/15:0/20:5(5Z,8Z,11Z,14Z,17Z)) + Coenzyme A
DG(20:3(5Z,8Z,11Z)/15:0/0:0) + Clupanodonoyl-CoA => TG(20:3(5Z,8Z,11Z)/15:0/22:5(7Z,10Z,13Z,16Z,19Z)) + Coenzyme A
DG(20:3(5Z,8Z,11Z)/15:0/0:0) + Docosahexaenoyl-CoA => TG(20:3(5Z,8Z,11Z)/15:0/22:6(4Z,7Z,10Z,13Z,16Z,19Z)) + Coenzyme A
DG(20:3(5Z,8Z,11Z)/16:0/0:0) + Meadoyl-CoA => TG(20:3(5Z,8Z,11Z)/16:0/20:3(5Z,8Z,11Z)) + Coenzyme A
DG(20:3(5Z,8Z,11Z)/16:0/0:0) + Erucoyl-CoA => TG(20:3(5Z,8Z,11Z)/16:0/22:1(13Z)) + Coenzyme A
DG(20:3(5Z,8Z,11Z)/16:0/0:0) + Nervonoyl-CoA => TG(20:3(5Z,8Z,11Z)/16:0/24:1(15Z)) + Coenzyme A
DG(20:3(5Z,8Z,11Z)/16:0/0:0) + Linoleoyl-CoA => TG(20:3(5Z,8Z,11Z)/16:0/18:2(9Z,12Z)) + Coenzyme A
DG(20:3(5Z,8Z,11Z)/16:0/0:0) + γ-Linolenoyl-CoA => TG(20:3(5Z,8Z,11Z)/16:0/18:3(6Z,9Z,12Z)) + Coenzyme A
DG(20:3(5Z,8Z,11Z)/16:0/0:0) + Arachidonyl-CoA => TG(20:3(5Z,8Z,11Z)/16:0/20:4(5Z,8Z,11Z,14Z)) + Coenzyme A
DG(20:3(5Z,8Z,11Z)/16:0/0:0) + Docosadienoyl-CoA => TG(20:3(5Z,8Z,11Z)/16:0/22:2(13Z,16Z)) + Coenzyme A
DG(20:3(5Z,8Z,11Z)/16:0/0:0) + Adrenoyl-CoA => TG(20:3(5Z,8Z,11Z)/16:0/22:4(7Z,10Z,13Z,16Z)) + Coenzyme A